One subsystem of AGORA2 Kluyvera intermedia NBRC 102594 ATCC 33110, a genome-scale metabolic model of Kluyvera intermedia NBRC 102594 ATCC 33110, version 2.01: 5 reactions and 4 genes.
Reactions are grouped by the subsystem they have in other AGORA2 strains.

- ATP + proton + Propionate → Propinol adenylate + Diphosphate in the cytoplasm. Propanoate:CoA ligase (AMP-forming) irreversible, encoded by KIN01S_RS16250.
- Propinol adenylate + Coenzyme A ⇌ AMP + proton + Propanoyl-CoA in the cytoplasm. Propinol Adenylate:Coa Ligase (AMP-Forming) Ec:6.2.1.17 Ec:6.2.1.1, encoded by KIN01S_RS16250.
- ATP + D-glycerate → 3-Phospho-D-glycerate + ADP + proton in the cytoplasm. ATP:(R)-Glycerate 3-Phosphotransferase Ec:2.7.1.31, encoded by KIN01S_RS05570.
- Isocitrate + Nicotinamide adenine dinucleotide phosphate ⇌ oxalatosuccinate(3-) + proton + Nicotinamide adenine dinucleotide phosphate - reduced in the cytoplasm. Isocitrate:NADP+ Oxidoreductase (Decarboxylating) Ec:1.1.1.42, encoded by KIN01S_RS07090 or KIN01S_RS21985.
- oxalatosuccinate(3-) + proton → 2-Oxoglutarate + Carbon dioxide in the cytoplasm. Oxalosuccinate:NADP+ Oxidoreductase (Decarboxylating) Ec:1.1.1.42, encoded by KIN01S_RS21985 or KIN01S_RS07090.

Genes: KIN01S_RS21985, KIN01S_RS07090, KIN01S_RS16250, KIN01S_RS05570

Subsystem: Unassigned